A KEGG organism pathway
Organism: Mammaliicoccus sciuri (Prokaryotes > Bacteria > Bacilli > Mammaliicoccus)
Genes are placed on KEGG's reference pathway by orthology. The organism may not use every step.

Reaction sequence 1
1. D-Fructose 6-phosphate => D-Glucosamine 6-phosphate. L-Glutamine + D-Fructose 6-phosphate <=> L-Glutamate + D-Glucosamine 6-phosphate (R00768, EC 2.6.1.16). Catalysed by glutamine---fructose-6-phosphate transaminase (isomerizing): glmS (CEP64_01505).
2. D-Glucosamine 6-phosphate => alpha-D-Glucosamine 1-phosphate. alpha-D-Glucosamine 1-phosphate <=> D-Glucosamine 6-phosphate (R02060, EC 5.4.2.10). Catalysed by phosphoglucosamine mutase: CEP64_01500.
3. alpha-D-Glucosamine 1-phosphate => N-Acetyl-alpha-D-glucosamine 1-phosphate. Acetyl-CoA + alpha-D-Glucosamine 1-phosphate <=> CoA + N-Acetyl-alpha-D-glucosamine 1-phosphate (R05332, EC 2.3.1.157). Catalysed by bifunctional UDP-N-acetylglucosamine pyrophosphorylase / glucosamine-1-phosphate N-acetyltransferase: glmU (CEP64_11885).
4. N-Acetyl-alpha-D-glucosamine 1-phosphate => UDP-N-acetyl-alpha-D-glucosamine. UTP + N-Acetyl-alpha-D-glucosamine 1-phosphate <=> Diphosphate + UDP-N-acetyl-alpha-D-glucosamine (R00416, EC 2.7.7.23). Catalysed by bifunctional UDP-N-acetylglucosamine pyrophosphorylase / glucosamine-1-phosphate N-acetyltransferase: glmU.
5. UDP-N-acetyl-alpha-D-glucosamine => UDP-N-acetyl-3-(1-carboxyvinyl)-D-glucosamine. Phosphoenolpyruvate + UDP-N-acetyl-alpha-D-glucosamine <=> UDP-N-acetyl-3-(1-carboxyvinyl)-D-glucosamine + Orthophosphate (R00660, EC 2.5.1.7). Catalysed by UDP-N-acetylglucosamine 1-carboxyvinyltransferase: CEP64_02755, murA (CEP64_02880).
6. UDP-N-acetyl-3-(1-carboxyvinyl)-D-glucosamine => UDP-N-acetylmuramate. UDP-N-acetylmuramate + NAD+ <=> UDP-N-acetyl-3-(1-carboxyvinyl)-D-glucosamine + NADH + H+ (R03191, EC 1.3.1.98). Catalysed by UDP-N-acetylmuramate dehydrogenase: murB (CEP64_09735). Alternatively: UDP-N-acetylmuramate + NADP+ <=> UDP-N-acetyl-3-(1-carboxyvinyl)-D-glucosamine + NADPH + H+ (R03192, EC 1.3.1.98). Catalysed by UDP-N-acetylmuramate dehydrogenase: murB.

Reaction sequence 2
1. alpha-D-Glucose => alpha-D-Glucose 6-phosphate. ATP + alpha-D-Glucose <=> ADP + alpha-D-Glucose 6-phosphate (R01786, EC 2.7.1.2). Catalysed by glucokinase: CEP64_05570.
2. alpha-D-Glucose 6-phosphate => D-Glucose 1-phosphate. D-Glucose 1-phosphate <=> alpha-D-Glucose 6-phosphate (R00959, EC 5.4.2.2). Catalysed by phosphoglucomutase: CEP64_10605.
3. D-Glucose 1-phosphate => UDP-glucose. UTP + D-Glucose 1-phosphate <=> Diphosphate + UDP-glucose (R00289, EC 2.7.7.9). Catalysed by UTP--glucose-1-phosphate uridylyltransferase: galU (CEP64_10610).

Reaction sequence 3
1. UDP-N-acetyl-alpha-D-glucosamine <=> UDP-N-acetyl-D-mannosamine (R00420, EC 5.1.3.14). Catalysed by UDP-N-acetylglucosamine 2-epimerase (non-hydrolysing): CEP64_02825.
2. UDP-N-acetyl-D-mannosamine => UDP-N-acetyl-D-mannosaminouronate. UDP-N-acetyl-D-mannosamine + 2 NAD+ + H2O <=> UDP-N-acetyl-D-mannosaminouronate + 2 NADH + 2 H+ (R03317, EC 1.1.1.336). Catalysed by UDP-N-acetyl-D-mannosaminuronic acid dehydrogenase: CEP64_08315.

Further reactions
  D-Fructose 6-phosphate <=> D-Mannose 6-phosphate. D-Mannose 6-phosphate <=> D-Fructose 6-phosphate (R00772, EC 5.3.1.8). Catalysed by mannose-6-phosphate isomerase: manA (CEP64_02535).
  UDP-glucose <=> UDP-alpha-D-galactose (R00291, EC 5.1.3.2). Catalysed by UDP-glucose 4-epimerase: CEP64_10595.
  alpha-D-Glucose 6-phosphate <=> D-Fructose 6-phosphate (R13199, EC 5.3.1.9). Catalysed by glucose-6-phosphate isomerase: CEP64_08875.
  D-Fructose => D-Fructose 6-phosphate. ATP + D-Fructose <=> ADP + D-Fructose 6-phosphate (R00760, EC 2.7.1.4). Catalysed by fructokinase: CEP64_01765.

Name of this pathway: Biosynthesis of nucleotide sugars - Mammaliicoccus sciuri
KEGG pathway sscu01250
Class: Pathway map

Modules complete in this genome
  UDP-Glc biosynthesis, Glc => UDP-Glc (M00549)
  UDP-GlcNAc biosynthesis, prokaryotes, Fru-6P => UDP-GlcNAc (M00909)
  UDP-MurNAc biosynthesis, Fru-6P => UDP-MurNAc (M00995)
  UDP-ManNAcA biosynthesis, UDP-GlcNAc => UDP-ManNAcA (M01014)
